Pathway: Pyruvate metabolism - Brucella melitensis bv. 3 Ether
KEGG pathway bmee00620
Organism: Brucella melitensis bv. 3 Ether (Prokaryotes > Bacteria > Alphaproteobacteria > Brucella)
Genes are placed on KEGG's reference pathway by orthology. The organism may not use every step.
Class: Metabolism > Carbohydrate metabolism

[Pyruvate oxidation, pyruvate => acetyl-CoA (module M00307, complete in this genome)]
1. Pyruvate + Thiamin diphosphate => 2-(alpha-Hydroxyethyl)thiamine diphosphate. Pyruvate + Thiamin diphosphate <=> 2-(alpha-Hydroxyethyl)thiamine diphosphate + CO2 (R00014, EC 1.2.4.1). Catalysed by pyruvate dehydrogenase E1 component subunit alpha: pdhA (DK62_294); pyruvate dehydrogenase E1 component subunit beta: DK62_295.
2. 2-(alpha-Hydroxyethyl)thiamine diphosphate + Enzyme N6-(lipoyl)lysine <=> [Dihydrolipoyllysine-residue acetyltransferase] S-acetyldihydrolipoyllysine + Thiamin diphosphate (R03270, EC 1.2.4.1). Catalysed by pyruvate dehydrogenase E1 component subunit alpha: pdhA; pyruvate dehydrogenase E1 component subunit beta: DK62_295.
3. [Dihydrolipoyllysine-residue acetyltransferase] S-acetyldihydrolipoyllysine <=> Acetyl-CoA + Enzyme N6-(dihydrolipoyl)lysine. Acetyl-CoA + Enzyme N6-(dihydrolipoyl)lysine <=> CoA + [Dihydrolipoyllysine-residue acetyltransferase] S-acetyldihydrolipoyllysine (R02569, EC 2.3.1.12). Catalysed by pyruvate dehydrogenase E2 component (dihydrolipoyllysine-residue acetyltransferase): DK62_2214, DK62_296.
- Alternative to steps 1-3: Pyruvate => Acetyl-CoA. Pyruvate + CoA + NAD+ <=> Acetyl-CoA + CO2 + NADH + H+ (R00209, EC 1.2.1.104). Catalysed by pyruvate dehydrogenase E1 component subunit alpha: pdhA; pyruvate dehydrogenase E1 component subunit beta: DK62_295; dihydrolipoyl dehydrogenase: lpdA (DK62_1654), lpdA (DK62_2904), lpdA (DK62_297); pyruvate dehydrogenase E2 component (dihydrolipoyllysine-residue acetyltransferase): DK62_2214, DK62_296.
4. Enzyme N6-(dihydrolipoyl)lysine <=> Enzyme N6-(lipoyl)lysine. Enzyme N6-(dihydrolipoyl)lysine + NAD+ <=> Enzyme N6-(lipoyl)lysine + NADH + H+ (R07618, EC 1.8.1.4). Catalysed by dihydrolipoyl dehydrogenase: lpdA.

[CAM (Crassulacean acid metabolism), light (module M00169, complete in this genome)]
1. (S)-Malate <=> Pyruvate + CO2. (S)-Malate + NADP+ <=> Pyruvate + CO2 + NADPH + H+ (R00216, EC 1.1.1.40). Catalysed by malate dehydrogenase (oxaloacetate-decarboxylating)(NADP+): DK62_1265, DK62_1266, dme (DK62_406).
2. Pyruvate <=> Phosphoenolpyruvate. ATP + Pyruvate + Orthophosphate <=> AMP + Phosphoenolpyruvate + Diphosphate (R00206, EC 2.7.9.1). Catalysed by pyruvate, orthophosphate dikinase: ppdK (DK62_902).

[Further reactions]
- Acetyl phosphate <=> Acetate. ATP + Acetate <=> ADP + Acetyl phosphate (R00315, EC 2.7.2.1). Catalysed by acetate kinase: ackA (DK62_3040).
- Oxaloacetate <=> (S)-Malate. (S)-Malate + NAD+ <=> Oxaloacetate + NADH + H+ (R00342, EC 1.1.1.37). Catalysed by malate dehydrogenase: mdh (DK62_1646).
- Phosphoenolpyruvate => Pyruvate. ATP + Pyruvate <=> ADP + Phosphoenolpyruvate (R00200, EC 2.7.1.40). Catalysed by pyruvate kinase: pyk (DK62_1805).
- Acetate <=> Acetyl adenylate. ATP + Acetate <=> Diphosphate + Acetyl adenylate (R00316, EC 6.2.1.1). Catalysed by acetyl-CoA synthetase: acs (DK62_1754), DK62_2974.
- Acetyl adenylate <=> Acetyl-CoA. Acetyl adenylate + CoA <=> AMP + Acetyl-CoA (R00236, EC 6.2.1.1). Catalysed by acetyl-CoA synthetase: acs, DK62_2974.
- Acetyl-CoA => Acetoacetyl-CoA. 2 Acetyl-CoA <=> CoA + Acetoacetyl-CoA (R00238, EC 2.3.1.9). Catalysed by acetyl-CoA C-acetyltransferase: phbA (DK62_1788), DK62_2653, DK62_2976.
- Acetyl-CoA => (S)-Malate. (S)-Malate + CoA <=> Acetyl-CoA + H2O + Glyoxylate (R00472, EC 2.3.3.9). Catalysed by malate synthase: glcB (DK62_1897).
- Pyruvate => Oxaloacetate. ATP + Pyruvate + HCO3- <=> ADP + Orthophosphate + Oxaloacetate (R00344, EC 6.4.1.1). Catalysed by pyruvate carboxylase: pyc (DK62_1780).
- Acetate <=> Acetyl-CoA. Succinyl-CoA + Acetate <=> Acetyl-CoA + Succinate (R10343, EC 2.8.3.18). Catalysed by succinyl-CoA:acetate CoA-transferase: DK62_366.
- Acetyl-CoA => Malonyl-CoA. ATP + Acetyl-CoA + HCO3- <=> ADP + Orthophosphate + Malonyl-CoA (R00742, EC 6.4.1.2). Catalysed by acetyl-CoA carboxylase, biotin carboxylase subunit: accC (DK62_508); acetyl-CoA carboxylase carboxyl transferase subunit alpha: accA (DK62_1554); acetyl-CoA carboxylase carboxyl transferase subunit beta: accD (DK62_1477); acetyl-CoA carboxylase biotin carboxyl carrier protein: accB (DK62_507).
- Acetyl-CoA <=> Acetate. Acetyl-CoA + Propanoate <=> Acetate + Propanoyl-CoA (R00928, EC 2.8.3.1). Catalysed by propionate CoA-transferase: DK62_1535.
- Acetyl-CoA => alpha-Isopropylmalate. alpha-Isopropylmalate + CoA <=> Acetyl-CoA + 3-Methyl-2-oxobutanoic acid + H2O (R01213, EC 2.3.3.13). Catalysed by 2-isopropylmalate synthase: leuA (DK62_1972), DK62_726.
- (R)-Lactate => Pyruvate. (R)-Lactate + 2 Ferricytochrome c <=> Pyruvate + 2 Ferrocytochrome c + 2 H+ (R00197, EC 1.1.2.4). Catalysed by D-lactate dehydrogenase (cytochrome): DK62_29.
- Oxaloacetate <=> Phosphoenolpyruvate. ATP + Oxaloacetate <=> ADP + Phosphoenolpyruvate + CO2 (R00341, EC 4.1.1.49). Catalysed by phosphoenolpyruvate carboxykinase (ATP): pckA (DK62_1491).
- Phosphoenolpyruvate => Pyruvate. Nucleoside triphosphate + Pyruvate <=> NDP + Phosphoenolpyruvate (R02320, EC 2.7.1.40). Catalysed by pyruvate kinase: pyk.
- (S)-Malate <=> Fumarate. (S)-Malate <=> Fumarate + H2O (R01082, EC 4.2.1.2). Catalysed by fumarate hydratase, class I: DK62_461; fumarate hydratase, class II: fumC (DK62_3201).
- (S)-Lactate => Pyruvate. (S)-Lactate + 2 Ferricytochrome c <=> Pyruvate + 2 Ferrocytochrome c + 2 H+ (R00196, EC 1.1.2.3). Catalysed by L-lactate dehydrogenase (cytochrome): DK62_2535.
- Acetaldehyde <=> Acetate. Acetaldehyde + NAD+ + H2O <=> Acetate + NADH + H+ (R00710, EC 1.2.1.3). Catalysed by aldehyde dehydrogenase (NAD+): DK62_2398, DK62_2439, aldA (DK62_2764).
- Acetaldehyde <=> Acetate. Acetaldehyde + NADP+ + H2O <=> Acetate + NADPH + H+ (R00711, EC 1.2.1.-). Catalysed by aldehyde dehydrogenase: acoD (DK62_1213).
- Ethanol <=> Acetaldehyde. Ethanol + NAD+ <=> Acetaldehyde + NADH + H+ (R00754, EC 1.1.1.1). Catalysed by S-(hydroxymethyl)glutathione dehydrogenase / alcohol dehydrogenase: DK62_1280; alcohol dehydrogenase, propanol-preferring: DK62_1212, DK62_363.
- (R)-S-Lactoylglutathione => (R)-Lactate. (R)-S-Lactoylglutathione + H2O <=> Glutathione + (R)-Lactate (R01736, EC 3.1.2.6). Catalysed by hydroxyacylglutathione hydrolase: gloB (DK62_1639), DK62_2019.
- (R)-Lactaldehyde <=> Methylglyoxal. (R)-Lactaldehyde + NAD+ <=> Methylglyoxal + NADH + H+ (R02527, EC 1.1.1.79). Catalysed by glyoxylate/hydroxypyruvate reductase: DK62_1397.
- (R)-S-Lactoylglutathione <=> Methylglyoxal. (R)-S-Lactoylglutathione <=> Glutathione + Methylglyoxal (R02530, EC 4.4.1.5). Catalysed by lactoylglutathione lyase: DK62_1349, gloA (DK62_159).

[Compounds on the reference map, across all species]
Pyruvate; Acetyl-CoA; Acetate; Oxaloacetate; Succinate; Formate; Thiamin diphosphate; Phosphoenolpyruvate; Malonyl-CoA; Acetaldehyde; Fumarate; (S)-Malate; (S)-Lactate; Acetyl phosphate; (R)-Lactate; Acetoacetyl-CoA; (S)-Lactaldehyde; Ethanol; Methylglyoxal; (R)-Lactaldehyde; (R)-2-Hydroxybutane-1,2,4-tricarboxylate; (R)-2-Ethylmalate; alpha-Isopropylmalate; Acetylenedicarboxylate; (R)-S-Lactoylglutathione; 2-Hydroxyethylenedicarboxylate; 2-(alpha-Hydroxyethyl)thiamine diphosphate; Acetyl adenylate; 2-Propylmalate; Enzyme N6-(lipoyl)lysine; Enzyme N6-(dihydrolipoyl)lysine; [Dihydrolipoyllysine-residue acetyltransferase] S-acetyldihydrolipoyllysine

[Modules complete in this genome]
- Pyruvate oxidation, pyruvate => acetyl-CoA (M00307)
- CAM (Crassulacean acid metabolism), light (M00169)

[Related pathways]
- Glycolysis / Gluconeogenesis; Citrate cycle (TCA cycle); Fatty acid biosynthesis; Alanine, aspartate and glutamate metabolism; Glycine, serine and threonine metabolism; Valine, leucine and isoleucine biosynthesis; Lysine biosynthesis; Glyoxylate and dicarboxylate metabolism; Propanoate metabolism; Butanoate metabolism; Nicotinate and nicotinamide metabolism
